Pathway: Galactose metabolism - Curtobacterium sp. 458
KEGG pathway curb00052
Organism: Curtobacterium sp. 458 (Prokaryotes > Bacteria > Actinomycetota > Curtobacterium)
Genes are placed on KEGG's reference pathway by orthology. The organism may not use every step.
Only part of this genome's gene assignments is listed here.
Class: Metabolism > Carbohydrate metabolism

Galactose degradation, Leloir pathway, galactose => alpha-D-glucose-1P (module M00632, partly present)
(1) D-Galactose => alpha-D-Galactose. Reaction R10619.
(2) alpha-D-Galactose => alpha-D-Galactose 1-phosphate. ATP + alpha-D-Galactose <=> ADP + alpha-D-Galactose 1-phosphate (R01092, EC 2.7.1.6). Catalysed by galactokinase: galK (QPJ90_06880).
(3) alpha-D-Galactose 1-phosphate + UDP-glucose <=> UDP-alpha-D-galactose + D-Glucose 1-phosphate. Reaction R00955.
(4) UDP-alpha-D-galactose <=> UDP-glucose. UDP-glucose <=> UDP-alpha-D-galactose (R00291, EC 5.1.3.2). Catalysed by UDP-glucose 4-epimerase: galE (QPJ90_11520).

Further reactions
- D-Galactose <=> D-Tagatose (R13545, EC 5.3.1.4). Catalysed by L-arabinose isomerase: araA (QPJ90_09535).
- alpha-D-Galactosyl-(1->3)-1D-myo-inositol <=> D-Galactose + myo-Inositol. alpha-D-Galactosyl-(1->3)-1D-myo-inositol + H2O <=> myo-Inositol + D-Galactose (R01194, EC 3.2.1.22). Catalysed by alpha-galactosidase: melA (QPJ90_16640).
- Raffinose => Sucrose. Raffinose + H2O <=> D-Galactose + Sucrose (R01103, EC 3.2.1.22). Catalysed by alpha-galactosidase: melA.
- Melibiose => D-Galactose + D-Glucose. Melibiose + H2O <=> D-Galactose + D-Glucose (R01101, EC 3.2.1.22). Catalysed by alpha-galactosidase: melA.
- Stachyose => D-Galactose + Raffinose. Stachyose + H2O <=> Raffinose + D-Galactose (R03634, EC 3.2.1.22). Catalysed by alpha-galactosidase: melA.
- D-Gal alpha 1->6D-Gal alpha 1->6D-Glucose => Melibiose + D-Galactose. D-Gal alpha 1->6D-Gal alpha 1->6D-Glucose + H2O <=> D-Galactose + Melibiose (R05549, EC 3.2.1.22). Catalysed by alpha-galactosidase: melA.
- D-Glucose 1-phosphate <=> alpha-D-Glucose 6-phosphate (R00959, EC 5.4.2.2). Catalysed by phosphoglucomutase: pgm (QPJ90_01730).
- 3-beta-D-Galactosyl-sn-glycerol <=> Glycerol + D-Galactose. 3-beta-D-Galactosyl-sn-glycerol + H2O <=> D-Galactose + Glycerol (R01104, EC 3.2.1.22). Catalysed by alpha-galactosidase: melA.
- Epimelibiose <=> D-Mannose + D-Galactose. Epimelibiose + H2O <=> D-Mannose + D-Galactose (R01329, EC 3.2.1.22). Catalysed by alpha-galactosidase: melA.
- Melibiitol <=> D-Sorbitol + D-Galactose. Melibiitol + H2O <=> D-Sorbitol + D-Galactose (R02926, EC 3.2.1.22). Catalysed by alpha-galactosidase: melA.

Modules complete in this genome
- UDP-Gal biosynthesis, Gal => UDP-Gal (M00554)
